panLactobacillus_crispatus (korem-lab/pymgpipe): O-glycan degradation
Organism: an organism or community that the file does not name
5 reactions.

1. GD1b synthase (GD1BS)
   CMP-N-acetyl-beta-neuraminate(2-) + ganglioside GM1 <=> CMP + GD1b + H+  (cytosol)

2. GD2 synthase (GD2S)
   N-Acetyl-D-galactosaminyl-1,4-beta-N-acetylneuraminyl-2,3-alpha-D- galactosyl-1,4-beta-D-glucosylceramide + CMP-N-acetyl-beta-neuraminate(2-) <=> CMP + GD2 + H+  (cytosol)

3. GQ1 synthase (GQ1S)
   CMP-N-acetyl-beta-neuraminate(2-) + GT1a <=> CMP + GQ1 + H+  (cytosol)

4. GT1b synthase (GT1BS)
   CMP-N-acetyl-beta-neuraminate(2-) + N-acetylneuraminosyl-D-galactosyl-N-acetyl-D-galactosaminyl-(N-acetylneuraminosyl)-D-galactosyl-D-glucosylceramide dianion <=> CMP + GT1b + H+  (cytosol)

5. Sialidase, Cytosol (Neu2) (NEU23)
   GT1b + H2O => N-acetylneuraminate + GD1b  (cytosol)